One subsystem of Path2Models BMID000000142486, a genome-scale metabolic model of Helicobacter pylori (strain 51): 6 reactions and 4 genes.
The model assigns no subsystems; reactions are grouped by the KEGG pathway of their KEGG reaction, so a group may be only a fragment of its pathway. Arrows are two-way because the pipeline did not curate directions.

- (6R)-5,10-methylenetetrahydrofolate + H2O + glycine ⇌ L-serine + (6S)-5,6,7,8-tetrahydrofolate in the intracellular. 5,10-Methylenetetrahydrofolate:glycine hydroxymethyltransferase (EC 2.1.2.1), encoded by KHP_0182. KEGG R00945.
- H2O + gamma-Glutamyl-beta-cyanoalanine ⇌ H(+) + 3-cyano-L-alaninate + L-glutamate in the intracellular. (5-Glutamyl)-peptide:amino-acid 5-glutamyltransferase (EC 2.3.2.2), encoded by KHP_1017. KEGG R03970.
- H2O + gamma-glutamyl-beta-aminopropiononitrile ⇌ β-aminopropionitrile + L-glutamate in the intracellular. gamma-Glutamyl-beta-aminopropiononitrile amidohydrolase (EC 2.3.2.2), encoded by KHP_1017. KEGG R03971.
- formamide + H2O ⇌ NH4(+) + formate in the intracellular. Formamide amidohydrolase (EC 3.5.1.49), encoded by KHP_1134. KEGG R00524.
- NH4(+) + L-aspartate(1-) ⇌ L-asparagine zwitterion + H2O in the intracellular. L-Asparagine amidohydrolase (EC 3.5.1.1, 3.5.1.38, 3.5.5.4), encoded by KHP_0604. KEGG R00485.
- H(+) + diphosphate(3-) + AMP + L-asparagine zwitterion ⇌ NH4(+) + ATP + L-aspartate(1-) in the intracellular. L-aspartate:ammonia ligase (AMP-forming) (EC 6.3.1.1, 6.3.5.4), encoded by KHP_0604. KEGG R00483.

Genes: KHP_0604, KHP_0182, KHP_1017, KHP_1134

Subsystem: Cyanoamino acid metabolism